Folate biosynthesis in Burkholderia cepacia (strain J2315 / LMG 16656)
Subsystem of Path2Models BMID000000141094, a genome-scale metabolic model of Burkholderia cepacia (strain J2315 / LMG 16656). It holds 28 reactions and 27 genes.
The model assigns no subsystems; reactions are grouped by the KEGG pathway of their KEGG reaction, so a group may be only a fragment of its pathway. Arrows are two-way because the pipeline did not curate directions.

- H(+) + NADH(2-) + folate <=> dihydrofolate(2-) + NAD(+) in the intracellular. dihydrofolate:NAD+ oxidoreductase (EC 1.5.1.3), encoded by BCAL2915. KEGG R02235.
- H(+) + NADH(2-) + dihydrofolate(2-) <=> (6S)-5,6,7,8-tetrahydrofolate + NAD(+) in the intracellular. 5,6,7,8-tetrahydrofolate:NAD+ oxidoreductase (EC 1.5.1.3), encoded by BCAL2915. KEGG R00936.
- 2 H(+) + 2 NADH(2-) + folate <=> (6S)-5,6,7,8-tetrahydrofolate + 2 NAD(+) in the intracellular. 5,6,7,8-tetrahydrofolate:NAD+ oxidoreductase (EC 1.5.1.3), encoded by BCAL2915. KEGG R00937.
- H(+) + dihydrofolate(2-) + NADPH <=> NADP(+) + (6S)-5,6,7,8-tetrahydrofolate in the intracellular. 5,6,7,8-tetrahydrofolate:NADP+ oxidoreductase (EC 1.5.1.3), encoded by BCAL2915 or MetaCyc_GJI4_2975_MONOMER. KEGG R00939.
- H(+) + NADPH + folate <=> dihydrofolate(2-) + NADP(+) in the intracellular. dihydrofolate:NADP+ oxidoreductase (EC 1.5.1.3), encoded by BCAL2915. KEGG R02236.
- H(+) + dihydrofolate(2-) + ADP + phosphate <=> ATP + L-glutamate + 7,8-dihydropteroate in the intracellular. 7,8-dihydropteroate:L-glutamate ligase (ADP-forming) (EC 6.3.2.12, 6.3.2.17), encoded by BCAM0995 or MetaCyc_GJI4_4618_MONOMER. KEGG R02237.
- 2-Amino-4-hydroxy-6-hydroxymethyl-7,8-dihydropteridine diphosphate + 4-aminobenzoate <=> diphosphate(3-) + 7,8-dihydropteroate in the intracellular. 2-amino-4-hydroxy-6-hydroxymethyl-7,8-dihydropteridine-diphosphate:4-aminobenzoate 2-amino-4-hydroxydihydropteridine-6-methenyltransferase (EC 2.5.1.15), encoded by BCAL1268 or MetaCyc_GJI4_1298_MONOMER. KEGG R03067.
- H2O + 7,8-dihydropteroate <=> 4-aminobenzoate + 2-amino-6-(hydroxymethyl)-7,8-dihydropteridin-4-ol in the intracellular. 2-amino-4-hydroxy-6-hydroxymethyl-7,8-dihydropteridine:4-aminobenzoate 2-amino-4-hydroxydihydropteridine-6-methenyltransferase (EC 2.5.1.15), encoded by BCAL1268. KEGG R03066.
- H(+) + 2-Amino-4-hydroxy-6-hydroxymethyl-7,8-dihydropteridine diphosphate + AMP <=> ATP + 2-amino-6-(hydroxymethyl)-7,8-dihydropteridin-4-ol in the intracellular. ATP:2-amino-4-hydroxy-6-hydroxymethyl-7,8-dihydropteridine 6'-pyrophosphotransferase (EC 2.7.6.3), encoded by BCAL3265 or MetaCyc_GJI4_3345_MONOMER. KEGG R03503.
- 7,8-dihydroneopterin <=> glycolaldehyde + 2-amino-6-(hydroxymethyl)-7,8-dihydropteridin-4-ol in the intracellular. 2-amino-4-hydroxy-6-(D-erythro-1,2,3-trihydroxypropyl)-7,8-dihydropteridine glycolaldehyde-lyase (EC 4.1.2.25), encoded by BCAL0614 or BCAM2387 or MetaCyc_GJI4_6019_MONOMER. KEGG R03504.
- H(+) + pyruvate + 4-aminobenzoate <=> 4-amino-4-deoxychorismate(1-) in the intracellular. 4-amino-4-deoxychorismate pyruvate-lyase (EC 4.1.3.38), encoded by BCAL3268. KEGG R05553.
- chorismate(2-) + L-glutamine zwitterion <=> 4-amino-4-deoxychorismate(1-) + L-glutamate in the intracellular. chorismate:L-glutamine aminotransferase (EC 2.6.1.85), encoded by BCAL3268 or MetaCyc_GJI4_4_MONOMER. KEGG R01716.
- Tetrahydrofolyl-[Glu](n) + ATP + L-glutamate <=> Tetrahydrofolyl-[Glu](n) + ADP + phosphate in the intracellular. Tetrahydrofolyl-[Glu](n):L-glutamate gamma-ligase (ADP-forming) (EC 6.3.2.17), encoded by BCAM0995. KEGG R04241.
- ATP + (6S)-5,6,7,8-tetrahydrofolate + L-glutamate <=> a tetrahydrofolate-glutamate + ADP + phosphate in the intracellular. Tetrahydrofolate:L-glutamate gamma-ligase (ADP-forming) (EC 6.3.2.17), encoded by BCAM0995. KEGG R00942.
- H2O + GTP <=> diphosphate(3-) + cyclic pyranopterin monophosphate hydrate in the intracellular. GTP 8,9-lyase (cyclic pyranopterin monophosphate-forming) (EC 4.1.99.18), encoded by BCAL0962 or BCAL0981 or BCAL2889. KEGG R09394.
- cyclic pyranopterin monophosphate hydrate + 2 a sulfur acceptor <=> Molybdopterin in the intracellular. R09395, encoded by BCAL1922 or BCAL1923. KEGG R09395.
- H2O + 7,8-dihydroneopterin 3'-triphosphate(4-) <=> H(+) + diphosphate(3-) + 7,8-dihydroneopterin 3'-phosphate(2-) in the intracellular. R04638 (EC 3.6.1.-, 3.6.1.n4), no gene assigned. KEGG R04638.
- phosphate + 7,8-dihydroneopterin <=> 7,8-dihydroneopterin 3'-phosphate(2-) + H2O in the intracellular. R04621 (EC 3.6.1.-), no gene assigned. KEGG R04621.
- 2 H(+) + 2 NADPH + folate <=> 2 NADP(+) + (6S)-5,6,7,8-tetrahydrofolate in the intracellular. 5,6,7,8-tetrahydrofolate:NADP+ oxidoreductase (EC 1.5.1.3), encoded by BCAL2915. KEGG R00940.
- 3 H(+) + 7-cyano-7-deazaguanine + 2 NADPH <=> 7-ammoniomethyl-7-deazaguanine + 2 NADP(+) in the intracellular. 7-aminomethyl-7-carbaguanine:NADP+ oxidoreductase (EC 1.7.1.13), encoded by BCAL0868 or MetaCyc_GJI4_893_MONOMER. KEGG R07605.
- H(+) + H2O + GTP <=> Formamidopyrimidine nucleoside triphosphate in the intracellular. GTP 8,9-hydrolase (EC 3.5.4.16), encoded by BCAM0055. KEGG R00428.
- H2O + Formamidopyrimidine nucleoside triphosphate <=> 2 H(+) + formate + triaminopyrimidine triphosphate in the intracellular. formamidopyrimidine nucleoside triphosphate amidohydrolase (EC 3.5.4.16), encoded by BCAM0055. KEGG R05046.
- H(+) + triaminopyrimidine triphosphate <=> 2,5-Diamino-6-(5'-triphosphoryl-3',4'-trihydroxy-2'-oxopentyl)- amino-4-oxopyrimidine in the intracellular. 2,5-Diaminopyrimidine nucleoside triphosphate mutase (EC 3.5.4.16), encoded by BCAM0055. KEGG R05048.
- H(+) + H2O + 7,8-dihydroneopterin 3'-triphosphate(4-) <=> 2,5-Diamino-6-(5'-triphosphoryl-3',4'-trihydroxy-2'-oxopentyl)- amino-4-oxopyrimidine in the intracellular. 2-Amino-4-hydroxy-6-(erythro-1,2,3-trihydroxypropyl) dihydropteridine triphosphate hydrolase (EC 3.5.4.16), encoded by BCAM0055. KEGG R04639.
- H(+) + H2O + 7-cyano-7-deazaguanine + ADP + phosphate <=> NH4(+) + ATP + 7-carboxy-7-deazaguanine in the intracellular. 7-carboxy-7-carbaguanine:ammonia ligase (ADP-forming) (EC 6.3.4.20), encoded by BCAL0473. KEGG R09978.
- 3 H2O + 7,8-dihydroneopterin 3'-triphosphate(4-) <=> 2 H(+) + 3 phosphate + 7,8-dihydroneopterin in the intracellular. 2-Amino-4-hydroxy-6-(erythro-1,2,3-trihydroxypropyl) dihydropteridine triphosphate phosphohydrolase (alkaline optimum) (EC 3.1.3.1), encoded by BCAM0389 or BCAM0390. KEGG R04620.
- H(+) + triphosphate(4-) + 6-pyruvoyl-5,6,7,8-tetrahydropterin <=> H(+) + 7,8-dihydroneopterin 3'-triphosphate(4-) in the intracellular. 2-amino-4-hydroxy-6-(erythro-1,2,3-trihydroxypropyl) dihydropteridine triphosphate lyase (EC 4.2.3.12), encoded by BCAL0475 or BCAM2523 or MetaCyc_GJI4_505_MONOMER. KEGG R04286.
- H(+) + H2O + 7,8-dihydroneopterin 3'-triphosphate(4-) <=> 2 H(+) + 6-carboxy-5,6,7,8-tetrahydropterin + triphosphate(4-) + acetaldehyde in the intracellular. 7,8-dihydroneopterin 3'-triphosphate acetaldehyde-lyase (6-carboxy-5,6,7,8-tetrahydropterin and triphosphate-forming) (EC 4.1.2.50), encoded by BCAL0475 or BCAM2523. KEGG R09959.